# Metabolic pathways - Aneurinibacillus uraniidurans (part 4 of 4)
KEGG pathway aud01100
Organism: Aneurinibacillus uraniidurans (Prokaryotes > Bacteria > Bacilli > Aneurinibacillus)
Projected from a reference pathway through KEGG orthologs, so not all of it need apply to this organism.
Only part of this genome's gene assignments is listed here.

## Further reactions
* Malonyl-[acyl-carrier protein] + Hexadecanoyl-[acp] <=> 3-Oxostearoyl-[acp]. Hexadecanoyl-[acp] + Malonyl-[acyl-carrier protein] <=> 3-Oxostearoyl-[acp] + Acyl-carrier protein + CO2 (R07762, EC 2.3.1.179). Catalysed by 3-oxoacyl-[acyl-carrier-protein] synthase II: fabF.
* 3-Oxostearoyl-[acp] <=> (3R)-3-Hydroxyoctadecanoyl-[acyl-carrier protein]. 3-Oxostearoyl-[acp] + NADPH + H+ <=> (3R)-3-Hydroxyoctadecanoyl-[acyl-carrier protein] + NADP+ (R07763, EC 1.1.1.100). Catalysed by 3-oxoacyl-[acyl-carrier protein] reductase: PO771_15155.
* (2E)-Octadecenoyl-[acp] <=> Octadecanoyl-[acyl-carrier protein]. (2E)-Octadecenoyl-[acp] + NADH + H+ <=> Octadecanoyl-[acyl-carrier protein] + NAD+ (R07765, EC 1.3.1.9). Catalysed by enoyl-[acyl-carrier protein] reductase I: fabI.
* Retinol <=> Retinal. Retinol + NAD+ <=> Retinal + NADH + H+ (R02124, EC 1.1.1.1). Catalysed by S-(hydroxymethyl)glutathione dehydrogenase / alcohol dehydrogenase: PO771_11965.
* CoA <=> Acyl-carrier protein. CoA + Apo-[acyl-carrier protein] <=> Adenosine 3',5'-bisphosphate + Acyl-carrier protein (R01625, EC 2.7.8.7). Catalysed by holo-[acyl-carrier protein] synthase: acpS (PO771_17350).
* Hexadecanoyl-[acp] <=> Hexadecenoyl-[acyl-carrier protein]. Hexadecanoyl-[acp] + 2 Reduced ferredoxin + Oxygen + 2 H+ <=> Hexadecenoyl-[acyl-carrier protein] + 2 Oxidized ferredoxin + 2 H2O (R08161, EC 1.14.19.2). Catalysed by acyl-[acyl-carrier protein] desaturase: PO771_05160.
* 3-Oxopropanoate <=> beta-Alanine. beta-Alanine + 2-Oxoglutarate <=> 3-Oxopropanoate + L-Glutamate (R00908, EC 2.6.1.19). Catalysed by 4-aminobutyrate aminotransferase / (S)-3-amino-2-methylpropionate transaminase / 5-aminovalerate transaminase: gabT.
* Propanoyl-CoA <=> Enzyme N6-(S-propyldihydrolipoyl)lysine. Propanoyl-CoA + Enzyme N6-(dihydrolipoyl)lysine <=> CoA + Enzyme N6-(S-propyldihydrolipoyl)lysine (R10998, EC 2.3.1.168). Catalysed by 2-oxoisovalerate dehydrogenase E2 component (dihydrolipoyl transacylase): PO771_13500.
* Fumarate <=> L-Aspartate. L-Aspartate <=> Fumarate + Ammonia (R00490, EC 4.3.1.1). Catalysed by aspartate ammonia-lyase: aspA (PO771_04525).
* L-Glutamate <=> L-Glutamine. L-Glutamine + H2O <=> L-Glutamate + Ammonia (R00256, EC 3.5.1.2, 6.3.5.5). Catalysed by carbamoyl-phosphate synthase large subunit: carB; phosphoribosylformylglycinamidine synthase subunit PurQ / glutaminase: purQ.
* 2-Oxoglutaramate <=> 2-Oxoglutarate. 2-Oxoglutaramate + H2O <=> 2-Oxoglutarate + Ammonia (R00269, EC 3.5.1.3). Catalysed by omega-amidase: PO771_05500.
* L-Glutamate <=> D-Glutamate (R00260, EC 5.1.1.3). Catalysed by glutamate racemase: racE (PO771_03695).
* L-Glutamate <=> (S)-1-Pyrroline-5-carboxylate. (S)-1-Pyrroline-5-carboxylate + NAD+ + 2 H2O <=> L-Glutamate + NADH + H+ (R00707, EC 1.2.1.88). Catalysed by 1-pyrroline-5-carboxylate dehydrogenase: pruA.
* L-erythro-4-Hydroxyglutamate <=> L-1-Pyrroline-3-hydroxy-5-carboxylate. L-1-Pyrroline-3-hydroxy-5-carboxylate + NAD+ + 2 H2O <=> L-erythro-4-Hydroxyglutamate + NADH + H+ (R04444, EC 1.2.1.88). Catalysed by 1-pyrroline-5-carboxylate dehydrogenase: pruA.
* L-erythro-4-Hydroxyglutamate <=> L-1-Pyrroline-3-hydroxy-5-carboxylate. L-1-Pyrroline-3-hydroxy-5-carboxylate + NADP+ + 2 H2O <=> L-erythro-4-Hydroxyglutamate + NADPH + H+ (R04445, EC 1.2.1.88). Catalysed by 1-pyrroline-5-carboxylate dehydrogenase: pruA.
* L-erythro-4-Hydroxyglutamate <=> L-4-Hydroxyglutamate semialdehyde. L-erythro-4-Hydroxyglutamate + NADH + H+ <=> L-4-Hydroxyglutamate semialdehyde + NAD+ + H2O (R05051, EC 1.2.1.88). Catalysed by 1-pyrroline-5-carboxylate dehydrogenase: pruA.
* Glyoxylate <=> Glycolate. Glycolate + Acceptor <=> Glyoxylate + Reduced acceptor (R00476, EC 1.1.99.14). Catalysed by glycolate dehydrogenase FAD-linked subunit: PO771_05765.
* Pyridoxine <=> Pyridoxine phosphate. ATP + Pyridoxine <=> ADP + Pyridoxine phosphate (R01909, EC 2.7.1.35). Catalysed by pyridoxine kinase: pdxK (PO771_00510).
* Ammonia <=> Hydroxylamine. Ammonia + NAD+ + H2O <=> Hydroxylamine + NADH + H+ (R00143, EC 1.7.99.1). Catalysed by hydroxylamine reductase: hcp (PO771_00680).
* Acetate <=> Acetyl adenylate. ATP + Acetate <=> Diphosphate + Acetyl adenylate (R00316, EC 6.2.1.1). Catalysed by acetyl-CoA synthetase: PO771_14100, acsA.
* Acetyl adenylate <=> Acetyl-CoA. Acetyl adenylate + CoA <=> AMP + Acetyl-CoA (R00236, EC 6.2.1.1). Catalysed by acetyl-CoA synthetase: PO771_14100, acsA.
* Pyruvate <=> Mercaptopyruvate. Mercaptopyruvate + Thioredoxin <=> Hydrogen sulfide + Pyruvate + Thioredoxin disulfide (R03105, EC 2.8.1.2). Catalysed by thiosulfate/3-mercaptopyruvate sulfurtransferase: PO771_12355.
* Pyruvate <=> Acetate. Pyruvate + Ubiquinone + H2O <=> Acetate + Ubiquinol + CO2 (R03145, EC 1.2.5.1). Catalysed by pyruvate dehydrogenase (quinone): poxB (PO771_12840).
* Phosphoenolpyruvate <=> Pyruvate. Nucleoside triphosphate + Pyruvate <=> NDP + Phosphoenolpyruvate (R02320, EC 2.7.1.40). Catalysed by pyruvate kinase: pyk.
* Oxaloacetate <=> L-Aspartate. L-Aspartate + H2O + Oxygen <=> Oxaloacetate + Ammonia + Hydrogen peroxide (R00357, EC 1.4.3.16). Catalysed by L-aspartate oxidase: nadB.
* L-Threonine O-3-phosphate <=> D-1-Aminopropan-2-ol O-phosphate. L-Threonine O-3-phosphate <=> D-1-Aminopropan-2-ol O-phosphate + CO2 (R06530, EC 4.1.1.81). Catalysed by threonine-phosphate decarboxylase: cobD (PO771_02420).
* 2-Oxoglutarate <=> Succinyl-CoA. 2-Oxoglutarate + CoA + NAD+ <=> Succinyl-CoA + CO2 + NADH + H+ (R08549, EC 1.2.1.105). Catalysed by dihydrolipoyl dehydrogenase: lpdA.
* D-Glutamate <=> D-Glutamine. D-Glutamine + H2O <=> D-Glutamate + Ammonia (R01579, EC 3.5.1.2). Catalysed by phosphoribosylformylglycinamidine synthase subunit PurQ / glutaminase: purQ.
* (S)-Methylmalonate semialdehyde <=> L-3-Aminoisobutanoate. L-3-Aminoisobutanoate + 2-Oxoglutarate <=> (S)-Methylmalonate semialdehyde + L-Glutamate (R04188, EC 2.6.1.22). Catalysed by 4-aminobutyrate aminotransferase / (S)-3-amino-2-methylpropionate transaminase / 5-aminovalerate transaminase: gabT.
* 2-Methylpropanoyl-CoA <=> [Dihydrolipoyllysine-residue (2-methylpropanoyl)transferase] S-(2-methylpropanoyl)dihydrolipoyllysine. 2-Methylpropanoyl-CoA + Enzyme N6-(dihydrolipoyl)lysine <=> CoA + [Dihydrolipoyllysine-residue (2-methylpropanoyl)transferase] S-(2-methylpropanoyl)dihydrolipoyllysine (R02662, EC 2.3.1.168). Catalysed by 2-oxoisovalerate dehydrogenase E2 component (dihydrolipoyl transacylase): PO771_13500.
* 4-Hydroxyphenylacetate <=> 3,4-Dihydroxyphenylacetate. 4-Hydroxyphenylacetate + Oxygen + NADH + H+ <=> 3,4-Dihydroxyphenylacetate + NAD+ + H2O (R02698, EC 1.14.14.9). Catalysed by 4-hydroxyphenylacetate 3-monooxygenase: hpaB (PO771_09060).
* Itaconate <=> Itaconyl-CoA. ATP + Itaconate + CoA <=> ADP + Orthophosphate + Itaconyl-CoA (R02404, EC 6.2.1.5). Catalysed by succinyl-CoA synthetase alpha subunit: sucD; succinyl-CoA synthetase beta subunit: sucC.
* GDP <=> GTP. GTP + Pyruvate <=> GDP + Phosphoenolpyruvate (R00430, EC 2.7.1.40). Catalysed by pyruvate kinase: pyk.
* Guanine <=> GMP. GMP + Diphosphate <=> Guanine + 5-Phospho-alpha-D-ribose 1-diphosphate (R01229, EC 2.4.2.8). Catalysed by hypoxanthine phosphoribosyltransferase: hpt (PO771_18925).
* Xanthine <=> Xanthosine 5'-phosphate. Xanthosine 5'-phosphate + Diphosphate <=> Xanthine + 5-Phospho-alpha-D-ribose 1-diphosphate (R02142, EC 2.4.2.8). Catalysed by hypoxanthine phosphoribosyltransferase: hpt.
* Xanthosine 5'-phosphate <=> Xanthosine. Xanthosine 5'-phosphate + H2O <=> Xanthosine + Orthophosphate (R02719, EC 3.1.3.5). Catalysed by 5'/3'-nucleotidase: surE.
* Deoxyguanosine <=> dGMP. dGMP + H2O <=> Deoxyguanosine + Orthophosphate (R01968, EC 3.1.3.5). Catalysed by 5'/3'-nucleotidase: surE.
* Tetrahydrofolate <=> 10-Formyltetrahydrofolate. 10-Formyltetrahydrofolate + H2O <=> Formate + Tetrahydrofolate (R00944, EC 3.5.1.10). Catalysed by formyltetrahydrofolate deformylase: purU (PO771_14140).
* Tetrahydrofolate <=> 10-Formyltetrahydrofolate. L-Methionyl-tRNA + 10-Formyltetrahydrofolate <=> Tetrahydrofolate + N-Formylmethionyl-tRNA (R03940, EC 2.1.2.9). Catalysed by methionyl-tRNA formyltransferase: fmt (PO771_06465).
* Tetrahydrofolate <=> 5,10-Methenyltetrahydrofolate. 5'-Phosphoribosylglycinamide + 5,10-Methenyltetrahydrofolate + H2O <=> 5'-Phosphoribosyl-N-formylglycinamide + Tetrahydrofolate (R04326, EC 2.1.2.2). Catalysed by phosphoribosylglycinamide formyltransferase 1: purN.
* Thiosulfate <=> Sulfite. Thiosulfate + Cyanide ion <=> Sulfite + Thiocyanate (R01931, EC 2.8.1.1). Catalysed by thiosulfate/3-mercaptopyruvate sulfurtransferase: PO771_12355.
* Adenosine <=> Adenine. Adenosine + Orthophosphate <=> Adenine + alpha-D-Ribose 1-phosphate (R01561, EC 2.4.2.1). Catalysed by purine-nucleoside/S-methyl-5'-thioadenosine phosphorylase / adenosine deaminase: pgeF.
* AMP <=> Adenine. AMP + Diphosphate <=> Adenine + 5-Phospho-alpha-D-ribose 1-diphosphate (R00190, EC 2.4.2.7). Catalysed by adenine phosphoribosyltransferase: PO771_04135.
* dATP <=> dADP. dATP + Pyruvate <=> dADP + Phosphoenolpyruvate (R01138, EC 2.7.1.40). Catalysed by pyruvate kinase: pyk.
* dAMP <=> Deoxyadenosine. dAMP + H2O <=> Deoxyadenosine + Orthophosphate (R02088, EC 3.1.3.5). Catalysed by 5'/3'-nucleotidase: surE.
* Cob(I)yrinate a,c diamide <=> Adenosyl cobyrinate a,c diamide. Cob(I)yrinate a,c diamide + ATP <=> Adenosyl cobyrinate a,c diamide + Triphosphate (R05220, EC 2.5.1.17). Catalysed by cob(I)alamin adenosyltransferase: cobO.
* 1-(5'-Phosphoribosyl)-5-amino-4-imidazolecarboxamide <=> 5-Amino-4-imidazolecarboxyamide. 1-(5'-Phosphoribosyl)-5-amino-4-imidazolecarboxamide + Diphosphate <=> 5-Amino-4-imidazolecarboxyamide + 5-Phospho-alpha-D-ribose 1-diphosphate (R04378, EC 2.4.2.7). Catalysed by adenine phosphoribosyltransferase: PO771_04135.
* Hypoxanthine <=> Adenine. Adenine + H2O <=> Hypoxanthine + Ammonia (R01244, EC 3.5.4.2). Catalysed by adenine deaminase: ade (PO771_13615).
* IMP <=> Hypoxanthine. IMP + Diphosphate <=> Hypoxanthine + 5-Phospho-alpha-D-ribose 1-diphosphate (R01132, EC 2.4.2.8). Catalysed by hypoxanthine phosphoribosyltransferase: hpt.
* Dimethylallyl diphosphate <=> tRNA containing 6-isopentenyladenosine. Dimethylallyl diphosphate + tRNA adenine <=> Diphosphate + tRNA containing 6-isopentenyladenosine (R01122, EC 2.5.1.75). Catalysed by tRNA dimethylallyltransferase: miaA (PO771_11600).
* 3-Methyl-2-oxobutanoic acid <=> L-Valine. L-Valine + H2O + NAD+ <=> 3-Methyl-2-oxobutanoic acid + Ammonia + NADH + H+ (R01434, EC 1.4.1.9). Catalysed by leucine dehydrogenase: bcd (PO771_13520).
* (S)-3-Methyl-2-oxopentanoic acid <=> L-Isoleucine. L-Isoleucine + NAD+ + H2O <=> (S)-3-Methyl-2-oxopentanoic acid + Ammonia + NADH + H+ (R02196, EC 1.4.1.9). Catalysed by leucine dehydrogenase: bcd.
* (S)-2-Methylbutanoyl-CoA <=> [Dihydrolipoyllysine-residue (2-methylpropanoyl)transferase] S-(2-methylbutanoyl)dihydrolipoyllysine. (S)-2-Methylbutanoyl-CoA + Enzyme N6-(dihydrolipoyl)lysine <=> CoA + [Dihydrolipoyllysine-residue (2-methylpropanoyl)transferase] S-(2-methylbutanoyl)dihydrolipoyllysine (R03174, EC 2.3.1.168). Catalysed by 2-oxoisovalerate dehydrogenase E2 component (dihydrolipoyl transacylase): PO771_13500.
* D-Fructose 1-phosphate <=> Glycerone phosphate. D-Fructose 1-phosphate <=> Glycerone phosphate + D-Glyceraldehyde (R02568, EC 4.1.2.13). Catalysed by fructose-bisphosphate aldolase, class II: fba.
* CMP <=> Cytidine. CMP + H2O <=> Cytidine + Orthophosphate (R00511, EC 3.1.3.5). Catalysed by 5'/3'-nucleotidase: surE.
* Cytidine <=> Uridine. Cytidine + H2O <=> Uridine + Ammonia (R01878, EC 3.5.4.5). Catalysed by cytidine deaminase: cdd (PO771_05080).
* CDP <=> CMP. ATP + CMP <=> ADP + CDP (R00512, EC 2.7.4.25). Catalysed by CMP/dCMP kinase: cmk (PO771_12715).
* dUDP <=> dUMP. ATP + dUMP <=> ADP + dUDP (R02098, EC 2.7.4.9). Catalysed by dTMP kinase: tmk.
* L-Lysine <=> (3S)-3,6-Diaminohexanoate (R00461, EC 5.4.3.2). Catalysed by lysine 2,3-aminomutase: ablA (PO771_17470).
* Glutaryl-CoA <=> Glutaconyl-1-CoA. Glutaryl-CoA + Acceptor <=> Glutaconyl-1-CoA + Reduced acceptor (R05579, EC 1.3.99.32). Catalysed by glutaryl-CoA dehydrogenase (non-decarboxylating): PO771_15080.
* D-Serine <=> Pyruvate. D-Serine <=> Pyruvate + Ammonia (R00221, EC 4.3.1.18). Catalysed by D-serine dehydratase: dsdA (PO771_07785).
* L-Serine <=> Dehydroalanine. L-Serine <=> Dehydroalanine + H2O (R00590, EC 4.3.1.17). Catalysed by L-serine dehydratase: sdaAA, sdaAB.
* L-Serine <=> 5,10-Methylenetetrahydromethanopterin. L-Serine + 5,6,7,8-Tetrahydromethanopterin <=> 5,10-Methylenetetrahydromethanopterin + Glycine + H2O (R09099, EC 2.1.2.1). Catalysed by glycine hydroxymethyltransferase: PO771_01080.
* Uroporphyrinogen I <=> Coproporphyrinogen I. Uroporphyrinogen I <=> Coproporphyrinogen I + 4 CO2 (R04972, EC 4.1.1.37). Catalysed by uroporphyrinogen decarboxylase: hemE.
* Heme <=> Heme O. Heme + H2O + trans,trans-Farnesyl diphosphate <=> Heme O + Diphosphate (R07411, EC 2.5.1.141). Catalysed by heme o synthase: cyoE (PO771_02210), cyoE (PO771_18040).
* Hydroxyproline <=> L-1-Pyrroline-3-hydroxy-5-carboxylate. Hydroxyproline + NAD+ <=> L-1-Pyrroline-3-hydroxy-5-carboxylate + NADH + H+ (R03291, EC 1.5.1.2). Catalysed by pyrroline-5-carboxylate reductase: proC.
* Hydroxyproline <=> L-1-Pyrroline-3-hydroxy-5-carboxylate. Hydroxyproline + NADP+ <=> L-1-Pyrroline-3-hydroxy-5-carboxylate + NADPH + H+ (R03293, EC 1.5.1.2). Catalysed by pyrroline-5-carboxylate reductase: proC.
* alpha-D-Ribose 1-phosphate <=> D-Ribose 5-phosphate (R01057, EC 5.4.2.2, 5.4.2.7). Catalysed by phosphoglucomutase: PO771_13920; phosphopentomutase: deoB (PO771_13430).
* UMP <=> Uridine. UMP + H2O <=> Uridine + Orthophosphate (R00963, EC 3.1.3.5). Catalysed by 5'/3'-nucleotidase: surE.
* UMP <=> Uracil. UMP + Diphosphate <=> Uracil + 5-Phospho-alpha-D-ribose 1-diphosphate (R00966, EC 2.4.2.9). Catalysed by uracil phosphoribosyltransferase: upp (PO771_01085); pyrimidine operon attenuation protein / uracil phosphoribosyltransferase: pyrR (PO771_06350).
* Thiamin diphosphate <=> Thiamin monophosphate. Thiamin diphosphate + H2O <=> Thiamin monophosphate + Orthophosphate (R00615, EC 3.6.1.-). Catalysed by ribosome biogenesis GTPase / thiamine phosphate phosphatase: rsgA.
* Links Ubiquinol and Ubiquinone. 2 Ubiquinol + Oxygen + 8 H+ <=> 2 Ubiquinone + 2 H2O + 8 H+ (R11335, EC 7.1.1.3). Catalysed by cytochrome o ubiquinol oxidase subunit II: PO771_00415.
* UDP-N-acetylmuramoyl-L-alanyl-D-glutamyl-6-carboxy-L-lysyl-D-alanyl-D-alanine <=> Undecaprenyl-diphospho-N-acetylmuramoyl-L-alanyl-D-glutamyl-meso-2,6-diaminopimeloyl-D-alanyl-D-alanine. UDP-N-acetylmuramoyl-L-alanyl-D-glutamyl-6-carboxy-L-lysyl-D-alanyl-D-alanine + di-trans,poly-cis-Undecaprenyl phosphate <=> UMP + Undecaprenyl-diphospho-N-acetylmuramoyl-L-alanyl-D-glutamyl-meso-2,6-diaminopimeloyl-D-alanyl-D-alanine (R05630, EC 2.7.8.13). Catalysed by phospho-N-acetylmuramoyl-pentapeptide-transferase: mraY (PO771_06215).
* Undecaprenyl-diphospho-N-acetylmuramoyl-L-alanyl-D-glutamyl-meso-2,6-diaminopimeloyl-D-alanyl-D-alanine <=> Undecaprenyl-diphospho-N-acetylmuramoyl-(N-acetylglucosamine)-L-alanyl-D-glutamyl-meso-2,6-diaminopimeloyl-D-alanyl-D-alanine. Undecaprenyl-diphospho-N-acetylmuramoyl-L-alanyl-D-glutamyl-meso-2,6-diaminopimeloyl-D-alanyl-D-alanine + UDP-N-acetyl-alpha-D-glucosamine <=> Undecaprenyl-diphospho-N-acetylmuramoyl-(N-acetylglucosamine)-L-alanyl-D-glutamyl-meso-2,6-diaminopimeloyl-D-alanyl-D-alanine + UDP (R05032, EC 2.4.1.227). Catalysed by UDP-N-acetylglucosamine--N-acetylmuramyl-(pentapeptide) pyrophosphoryl-undecaprenol N-acetylglucosamine transferase: murG (PO771_06230).
* Adenosyl cobyrinate hexaamide <=> Adenosyl cobinamide. Adenosyl cobyrinate hexaamide + (R)-1-Aminopropan-2-ol <=> Adenosyl cobinamide + H2O (R05226, EC 3.5.1.90). Catalysed by adenosylcobinamide hydrolase: PO771_02445.
* Nicotinate D-ribonucleotide <=> Nicotinate D-ribonucleoside. Nicotinate D-ribonucleotide + H2O <=> Nicotinate D-ribonucleoside + Orthophosphate (R03346, EC 3.1.3.5). Catalysed by 5'/3'-nucleotidase: surE.
* dGDP <=> dGTP. dGTP + Pyruvate <=> dGDP + Phosphoenolpyruvate (R01858, EC 2.7.1.40). Catalysed by pyruvate kinase: pyk.
* dCDP <=> dCMP. ATP + dCMP <=> ADP + dCDP (R01665, EC 2.7.4.25). Catalysed by CMP/dCMP kinase: cmk.
* 4-Methyl-2-oxopentanoate <=> L-Leucine. L-Leucine + H2O + NAD+ <=> 4-Methyl-2-oxopentanoate + Ammonia + NADH + H+ (R01088, EC 1.4.1.9). Catalysed by leucine dehydrogenase: bcd.
* L-Alanine <=> Pyruvate. L-Alanine + NAD+ + H2O <=> Pyruvate + Ammonia + NADH + H+ (R00396, EC 1.4.1.1). Catalysed by alanine dehydrogenase: ald (PO771_02240).
* L-Alanine <=> D-Alanine (R00401, EC 5.1.1.1). Catalysed by alanine racemase: alr (PO771_17235).
* Formate <=> CO2. Formate + NAD+ <=> H+ + CO2 + NADH (R00519, EC 1.17.1.9). Catalysed by formate dehydrogenase major subunit: fdhF (PO771_17765).
* Indole <=> L-Tryptophan. L-Serine + Indole <=> L-Tryptophan + H2O (R00674, EC 4.2.1.20). Catalysed by tryptophan synthase alpha chain: trpA.
* Pyridoxamine phosphate <=> Pyridoxamine. ATP + Pyridoxamine <=> ADP + Pyridoxamine phosphate (R02493, EC 2.7.1.35). Catalysed by pyridoxine kinase: pdxK.
* O-Phospho-L-serine <=> L-Cysteine. O-Phospho-L-serine + Hydrogen sulfide <=> L-Cysteine + Orthophosphate (R07274, EC 2.5.1.47). Catalysed by cysteine synthase: cysK.
* Thymidine <=> dTMP. dTMP + H2O <=> Thymidine + Orthophosphate (R01569, EC 3.1.3.5). Catalysed by 5'/3'-nucleotidase: surE.
* 7,8-Diaminononanoate <=> 8-Amino-7-(carboxyamino)nonanoate. 7,8-Diaminononanoate + CO2 <=> 8-Amino-7-(carboxyamino)nonanoate (R12933, EC 6.3.3.3). Catalysed by dethiobiotin synthetase: bioD.
* 3-Hydroxypimeloyl-CoA <=> 3-Oxopimeloyl-CoA. 3-Hydroxypimeloyl-CoA + NAD+ <=> 3-Oxopimeloyl-CoA + NADH + H+ (R05305, EC 1.1.1.35). Catalysed by 3-hydroxyacyl-CoA dehydrogenase: PO771_08030.
* Reduced FMN <=> Dimethylbenzimidazole. Reduced FMN + Oxygen <=> Dimethylbenzimidazole + D-Erythrose 4-phosphate + H2O (R09083, EC 1.13.11.79). Catalysed by 5,6-dimethylbenzimidazole synthase: bluB (PO771_02410).
* S-(Hydroxymethyl)glutathione <=> S-Formylglutathione. S-(Hydroxymethyl)glutathione + NAD+ <=> S-Formylglutathione + NADH + H+ (R06983, EC 1.1.1.284). Catalysed by S-(hydroxymethyl)glutathione dehydrogenase / alcohol dehydrogenase: PO771_11965.
* 5-Oxoproline <=> L-Glutamate. ATP + 5-Oxoproline + 2 H2O <=> ADP + Orthophosphate + L-Glutamate (R00251, EC 3.5.2.9). Catalysed by 5-oxoprolinase (ATP-hydrolysing) subunit A: pxpA (PO771_07460).
* Propanoate <=> Propanoyl-CoA. ATP + Propanoate + CoA <=> AMP + Diphosphate + Propanoyl-CoA (R00925, EC 6.2.1.1). Catalysed by acetyl-CoA synthetase: PO771_14100, acsA.
* D-Tagatose 6-phosphate <=> D-Tagatose 1,6-bisphosphate. D-Tagatose 6-phosphate + ATP <=> D-Tagatose 1,6-bisphosphate + ADP (R03236, EC 2.7.1.11). Catalysed by 6-phosphofructokinase 1: pfkA.
* D-Tagatose 6-phosphate <=> D-Tagatose 1,6-bisphosphate. CTP + D-Tagatose 6-phosphate <=> CDP + D-Tagatose 1,6-bisphosphate (R03237, EC 2.7.1.11). Catalysed by 6-phosphofructokinase 1: pfkA.
* D-Tagatose 6-phosphate <=> D-Tagatose 1,6-bisphosphate. UTP + D-Tagatose 6-phosphate <=> UDP + D-Tagatose 1,6-bisphosphate (R03238, EC 2.7.1.11). Catalysed by 6-phosphofructokinase 1: pfkA.
* D-Tagatose 6-phosphate <=> D-Tagatose 1,6-bisphosphate. ITP + D-Tagatose 6-phosphate <=> IDP + D-Tagatose 1,6-bisphosphate (R03239, EC 2.7.1.11). Catalysed by 6-phosphofructokinase 1: pfkA.
* 3,4-Dihydroxymandelaldehyde <=> 3,4-Dihydroxyphenylethyleneglycol. 3,4-Dihydroxyphenylethyleneglycol + NAD+ <=> 3,4-Dihydroxymandelaldehyde + NADH + H+ (R04880, EC 1.1.1.1). Catalysed by S-(hydroxymethyl)glutathione dehydrogenase / alcohol dehydrogenase: PO771_11965.
* L-Glutamate 5-semialdehyde <=> L-Glutamate. L-Glutamate 5-semialdehyde + NAD+ + H2O <=> L-Glutamate + NADH + H+ (R00245, EC 1.2.1.88). Catalysed by 1-pyrroline-5-carboxylate dehydrogenase: pruA.
* sn-Glycerol 3-phosphate <=> Glycerol. ATP + Glycerol <=> ADP + sn-Glycerol 3-phosphate (R00847, EC 2.7.1.30). Catalysed by glycerol kinase: glpK (PO771_02820).
* sn-Glycerol 3-phosphate <=> 1-Acyl-sn-glycerol 3-phosphate. Acyl phosphate + sn-Glycerol 3-phosphate <=> 1-Acyl-sn-glycerol 3-phosphate + Orthophosphate (R12241, EC 2.3.1.275). Catalysed by acyl phosphate:glycerol-3-phosphate acyltransferase: plsY (PO771_12680).
* 1,2-Diacyl-sn-glycerol <=> Phosphatidate. ATP + 1,2-Diacyl-sn-glycerol <=> ADP + Phosphatidate (R02240, EC 2.7.1.107). Catalysed by diacylglycerol kinase (ATP): PO771_05075.
* N-Acetyl-D-glucosamine 6-phosphate <=> D-Glucosamine 6-phosphate. N-Acetyl-D-glucosamine 6-phosphate + H2O <=> D-Glucosamine 6-phosphate + Acetate (R02059, EC 3.5.1.25). Catalysed by N-acetylglucosamine-6-phosphate deacetylase: nagA (PO771_13230).
* CDP-diacylglycerol <=> Phosphatidylglycerophosphate. CDP-diacylglycerol + sn-Glycerol 3-phosphate <=> CMP + Phosphatidylglycerophosphate (R01801, EC 2.7.8.5). Catalysed by CDP-diacylglycerol---glycerol-3-phosphate 3-phosphatidyltransferase: pgsA (PO771_12285).
* Cardiolipin <=> Phosphatidylglycerol. 2 Phosphatidylglycerol <=> Cardiolipin + Glycerol (R07390, EC 2.7.8.-). Catalysed by cardiolipin synthase A/B: cls (PO771_02465).
* D-Glucose 6-phosphate <=> D-Fructose 6-phosphate (R00771, EC 5.3.1.9). Catalysed by glucose-6-phosphate isomerase: PO771_01290.
* L-Asparagine <=> L-Aspartate. ATP + L-Aspartate + L-Glutamine + H2O <=> AMP + Diphosphate + L-Asparagine + L-Glutamate (R00578, EC 6.3.5.4). Catalysed by asparagine synthase (glutamine-hydrolysing): asnB (PO771_00855).
* ITP <=> IDP. ATP + IDP <=> ADP + ITP (R00722, EC 2.7.4.6). Catalysed by nucleoside-diphosphate kinase: ndk.
* Ethanol <=> Acetaldehyde. Ethanol + NAD+ <=> Acetaldehyde + NADH + H+ (R00754, EC 1.1.1.1). Catalysed by S-(hydroxymethyl)glutathione dehydrogenase / alcohol dehydrogenase: PO771_11965.
* D-Ribose <=> D-Ribose 5-phosphate. ATP + D-Ribose <=> ADP + D-Ribose 5-phosphate (R01051, EC 2.7.1.15). Catalysed by ribokinase: rbsK (PO771_15285).
* 2-Oxosuccinamate <=> Oxaloacetate. 2-Oxosuccinamate + H2O <=> Oxaloacetate + Ammonia (R00348, EC 3.5.1.3). Catalysed by omega-amidase: PO771_05500.
* Acyl-[acyl-carrier protein] <=> trans-2,3-Dehydroacyl-[acyl-carrier protein]. Acyl-[acyl-carrier protein] + NADP+ <=> trans-2,3-Dehydroacyl-[acyl-carrier protein] + NADPH + H+ (R01404, EC 1.3.1.10, 1.3.1.104). Catalysed by enoyl-[acyl-carrier protein] reductase I: fabI; enoyl-[acyl-carrier protein] reductase III: fabL.
* Cob(I)alamin <=> Cobamide coenzyme. ATP + Cob(I)alamin <=> Triphosphate + Cobamide coenzyme (R01492, EC 2.5.1.17). Catalysed by cob(I)alamin adenosyltransferase: cobO.
* Deoxycytidine <=> dCMP. dCMP + H2O <=> Deoxycytidine + Orthophosphate (R01664, EC 3.1.3.5). Catalysed by 5'/3'-nucleotidase: surE.
* Nicotinamide-beta-riboside <=> Nicotinamide D-ribonucleotide. Nicotinamide D-ribonucleotide + H2O <=> Nicotinamide-beta-riboside + Orthophosphate (R02323, EC 3.1.3.5). Catalysed by 5'/3'-nucleotidase: surE.
* Deoxycytidine <=> Deoxyuridine. Deoxycytidine + H2O <=> Deoxyuridine + Ammonia (R02485, EC 3.5.4.5). Catalysed by cytidine deaminase: cdd.
* Deoxyuridine <=> dUMP. dUMP + H2O <=> Deoxyuridine + Orthophosphate (R02102, EC 3.1.3.5). Catalysed by 5'/3'-nucleotidase: surE.
* beta-D-Fructose 6-phosphate <=> alpha-D-Glucose 6-phosphate. alpha-D-Glucose 6-phosphate <=> beta-D-Fructose 6-phosphate (R02740, EC 5.3.1.9). Catalysed by glucose-6-phosphate isomerase: PO771_01290.
* 2-Deoxy-D-ribose 1-phosphate <=> 2-Deoxy-D-ribose 5-phosphate (R02749, EC 5.4.2.7). Catalysed by phosphopentomutase: deoB.
* 2-Deoxy-D-ribose 5-phosphate <=> D-Glyceraldehyde 3-phosphate. 2-Deoxy-D-ribose 5-phosphate <=> D-Glyceraldehyde 3-phosphate + Acetaldehyde (R01066, EC 4.1.2.4). Catalysed by deoxyribose-phosphate aldolase: deoC (PO771_04860).
* 2-Deoxy-D-ribose 5-phosphate <=> Deoxyribose. 2-Deoxy-D-ribose 5-phosphate + ADP <=> Deoxyribose + ATP (R02750, EC 2.7.1.15). Catalysed by ribokinase: rbsK.
* 3-Oxoacyl-[acyl-carrier protein] <=> (3R)-3-Hydroxyacyl-[acyl-carrier protein]. (3R)-3-Hydroxyacyl-[acyl-carrier protein] + NADP+ <=> 3-Oxoacyl-[acyl-carrier protein] + NADPH + H+ (R02767, EC 1.1.1.100). Catalysed by 3-oxoacyl-[acyl-carrier protein] reductase: PO771_15155.
* UDP-N-acetylmuramoyl-L-alanine <=> UDP-N-acetylmuramoyl-L-alanyl-D-glutamate. ATP + UDP-N-acetylmuramoyl-L-alanine + D-Glutamate <=> ADP + Orthophosphate + UDP-N-acetylmuramoyl-L-alanyl-D-glutamate (R02783, EC 6.3.2.9). Catalysed by UDP-N-acetylmuramoylalanine--D-glutamate ligase: murD (PO771_06220).
* UDPMurNAc(oyl-L-Ala-D-gamma-Glu-L-Lys-D-Ala-D-Ala) <=> MurAc(oyl-L-Ala-D-gamma-Glu-L-Lys-D-Ala-D-Ala)-diphospho-undecaprenol. UDPMurNAc(oyl-L-Ala-D-gamma-Glu-L-Lys-D-Ala-D-Ala) + di-trans,poly-cis-Undecaprenyl phosphate <=> UMP + MurAc(oyl-L-Ala-D-gamma-Glu-L-Lys-D-Ala-D-Ala)-diphospho-undecaprenol (R05629, EC 2.7.8.13). Catalysed by phospho-N-acetylmuramoyl-pentapeptide-transferase: mraY.
* MurAc(oyl-L-Ala-D-gamma-Glu-L-Lys-D-Ala-D-Ala)-diphospho-undecaprenol <=> Undecaprenyl-diphospho-N-acetylmuramoyl-(N-acetylglucosamine)-L-alanyl-gamma-D-glutamyl-L-lysyl-D-alanyl-D-alanine. MurAc(oyl-L-Ala-D-gamma-Glu-L-Lys-D-Ala-D-Ala)-diphospho-undecaprenol + UDP-N-acetyl-alpha-D-glucosamine <=> Undecaprenyl-diphospho-N-acetylmuramoyl-(N-acetylglucosamine)-L-alanyl-gamma-D-glutamyl-L-lysyl-D-alanyl-D-alanine + UDP (R05662, EC 2.4.1.227). Catalysed by UDP-N-acetylglucosamine--N-acetylmuramyl-(pentapeptide) pyrophosphoryl-undecaprenol N-acetylglucosamine transferase: murG.
* UDP-N-acetylmuramoyl-L-alanine <=> UDP-N-acetylmuramate. ATP + UDP-N-acetylmuramate + L-Alanine <=> ADP + Orthophosphate + UDP-N-acetylmuramoyl-L-alanine (R03193, EC 6.3.2.8). Catalysed by UDP-N-acetylmuramate--alanine ligase: murC (PO771_03840).
* 3-Hydroxyphenylacetate <=> 3,4-Dihydroxyphenylacetate. 3-Hydroxyphenylacetate + Oxygen + NADH + H+ <=> 3,4-Dihydroxyphenylacetate + NAD+ + H2O (R03299, EC 1.14.14.9). Catalysed by 4-hydroxyphenylacetate 3-monooxygenase: hpaB.
* 3'-AMP <=> Adenosine. 3'-AMP + H2O <=> Adenosine + Orthophosphate (R01562, EC 3.1.3.6). Catalysed by 5'/3'-nucleotidase: surE.
* 3'-UMP <=> Uridine. 3'-UMP + H2O <=> Uridine + Orthophosphate (R01877, EC 3.1.3.6). Catalysed by 5'/3'-nucleotidase: surE.
* Carbamate <=> Carbamoyl phosphate. ATP + Carbamate <=> ADP + Carbamoyl phosphate (R01395, EC 6.3.5.5). Catalysed by carbamoyl-phosphate synthase large subunit: carB.
* D-Allose 6-phosphate <=> D-Allulose 6-phosphate (R09030, EC 5.3.1.6). Catalysed by ribose 5-phosphate isomerase B: rpiB.
* Hydrogen selenide <=> Selenophosphoric acid. ATP + Hydrogen selenide + H2O <=> AMP + Selenophosphoric acid + Orthophosphate (R03595, EC 2.7.9.3). Catalysed by selenide, water dikinase: selD (PO771_16720).
* Glutaminyl-tRNA <=> L-Glutamyl-tRNA(Gln). Glutaminyl-tRNA + L-Glutamate + Orthophosphate + ADP <=> L-Glutamyl-tRNA(Gln) + L-Glutamine + ATP + H2O (R03905, EC 6.3.5.7). Catalysed by aspartyl-tRNA(Asn)/glutamyl-tRNA(Gln) amidotransferase subunit A: gatA (PO771_16890); aspartyl-tRNA(Asn)/glutamyl-tRNA(Gln) amidotransferase subunit B: gatB (PO771_16885); aspartyl-tRNA(Asn)/glutamyl-tRNA(Gln) amidotransferase subunit C: gatC (PO771_16895).
* L-Glutamyl-tRNA(Gln) <=> L-Glutamate. ATP + L-Glutamate + tRNA(Gln) <=> AMP + Diphosphate + L-Glutamyl-tRNA(Gln) (R03651, EC 6.1.1.24). Catalysed by nondiscriminating glutamyl-tRNA synthetase: gltX.
* 3'-CMP <=> Cytidine. 3'-CMP + H2O <=> Cytidine + Orthophosphate (R02370, EC 3.1.3.6). Catalysed by 5'/3'-nucleotidase: surE.
* Selenohomocysteine <=> L-Selenomethionine. Selenohomocysteine + 5-Methyltetrahydropteroyltri-L-glutamate <=> L-Selenomethionine + Tetrahydropteroyltri-L-glutamate (R09365, EC 2.1.1.13). Catalysed by 5-methyltetrahydrofolate--homocysteine methyltransferase: metH.
* L-Selenomethionine <=> Selenomethionyl-tRNA(Met). ATP + L-Selenomethionine + tRNA(Met) <=> AMP + Diphosphate + Selenomethionyl-tRNA(Met) (R04773, EC 6.1.1.10). Catalysed by methionyl-tRNA synthetase: metG (PO771_19060).
* Guanosine 3'-phosphate <=> Guanosine. Guanosine 3'-phosphate + H2O <=> Guanosine + Orthophosphate (R02148, EC 3.1.3.6). Catalysed by 5'/3'-nucleotidase: surE.
* trans-3-Chloroallyl aldehyde <=> trans-3-Chloro-2-propene-1-ol. trans-3-Chloro-2-propene-1-ol + NAD+ <=> trans-3-Chloroallyl aldehyde + NADH + H+ (R05233, EC 1.1.1.1). Catalysed by S-(hydroxymethyl)glutathione dehydrogenase / alcohol dehydrogenase: PO771_11965.
* cis-3-Chloroallyl aldehyde <=> cis-3-Chloro-2-propene-1-ol. cis-3-Chloro-2-propene-1-ol + NAD+ <=> cis-3-Chloroallyl aldehyde + NADH + H+ (R05234, EC 1.1.1.1). Catalysed by S-(hydroxymethyl)glutathione dehydrogenase / alcohol dehydrogenase: PO771_11965.
* Acyl-[acyl-carrier protein] <=> Acyl phosphate. Acyl-[acyl-carrier protein] + Orthophosphate <=> Acyl phosphate + Acyl-carrier protein (R12240, EC 2.3.1.274). Catalysed by phosphate acyltransferase: plsX (PO771_06580).
* Acyl-[acyl-carrier protein] + Malonyl-[acyl-carrier protein] <=> 3-Oxoacyl-[acyl-carrier protein] + CO2 + Acyl-carrier protein (R02768, EC 2.3.1.179). Catalysed by 3-oxoacyl-[acyl-carrier-protein] synthase II: fabF.

## Other genes on the map
* atpB (PO771_01115): F-type H+-transporting ATPase subunit a [K02108]
* atpF (PO771_01125): F-type H+-transporting ATPase subunit b [K02109]
* atpE (PO771_01120): F-type H+-transporting ATPase subunit c [K02110]
* atpA (PO771_01135): F-type H+/Na+-transporting ATPase subunit alpha [K02111; EC 7.1.2.2, 7.2.2.1]
* atpD (PO771_01145): F-type H+/Na+-transporting ATPase subunit beta [K02112; EC 7.1.2.2, 7.2.2.1]
* PO771_01150: F0F1 ATP synthase subunit epsilon [K02114]
* atpG (PO771_01140): F-type H+-transporting ATPase subunit gamma [K02115]
* cyoC (PO771_00425): cytochrome o ubiquinol oxidase subunit III [K02299]
* cyoD (PO771_00430): cytochrome o ubiquinol oxidase subunit IV [K02300]
* PO771_14485: transglycosylase domain-containing protein [K03693]
* PO771_13445: penicillin-binding transpeptidase domain-containing protein [K05515; EC 3.4.16.4]
* PO771_06200: penicillin-binding transpeptidase domain-containing protein [K08724]
* PO771_14905: PBP1A family penicillin-binding protein [K12555; EC 2.4.99.28, 3.4.16.4]

## Modules complete in this genome
* Lysine biosynthesis, DAP aminotransferase pathway, aspartate => lysine (M00527)
* Valine/isoleucine biosynthesis, pyruvate => valine / 2-oxobutanoate => isoleucine (M00019)
* Cysteine biosynthesis, serine => cysteine (M00021)
* Shikimate pathway, phosphoenolpyruvate + erythrose-4P => chorismate (M00022)
* Histidine biosynthesis, PRPP => histidine (M00026)
* Ornithine biosynthesis, glutamate => ornithine (M00028)
* De novo purine biosynthesis, PRPP + glutamine => IMP (M00048)
* Adenine ribonucleotide biosynthesis, IMP => ADP,ATP (M00049)
* Methionine salvage pathway (M00034)
* Histidine degradation, histidine => N-formiminoglutamate => glutamate (M00045)
* Citrate cycle, first carbon oxidation, oxaloacetate => 2-oxoglutarate (M00010)
* Citrate cycle, second carbon oxidation, 2-oxoglutarate => oxaloacetate (M00011)
* Glycolysis, core module involving three-carbon compounds (M00002)
* Gluconeogenesis, oxaloacetate => fructose-6P (M00003)
* Glycolysis (Embden-Meyerhof pathway), glucose => pyruvate (M00001)
* Lysine biosynthesis, acetyl-DAP pathway, aspartate => lysine (M00525)
* Pentose phosphate pathway, non-oxidative phase, fructose-6P => ribose-5P (M00007)
* Proline biosynthesis, glutamate => proline (M00015)
* Coenzyme A biosynthesis, pantothenate => CoA (M00120)
* Biotin biosynthesis, pimeloyl-ACP/CoA => biotin (M00123)
* Isoleucine biosynthesis, threonine => 2-oxobutanoate => isoleucine (M00570)
* F-type ATPase, prokaryotes and chloroplasts (M00157)
* Biotin biosynthesis, BioW pathway, pimelate => pimeloyl-CoA => biotin (M00577)
* Leucine biosynthesis, 2-oxoisovalerate => 2-oxoisocaproate (M00432)
* Pyruvate oxidation, pyruvate => acetyl-CoA (M00307)
* beta-Oxidation (M00087)
* Phosphatidylethanolamine (PE) biosynthesis, PA => PS => PE (M00093)
* dTDP-L-Rha biosynthesis, Glc-1P => dTDP-L-Rha (M00793)
* Lipoic acid biosynthesis, animals and bacteria, octanoyl-ACP => dihydrolipoyl-H => dihydrolipoyl-E2 (M00883)
* Pyrimidine deoxyribonucleotide biosynthesis, UDP => dTTP (M00938)
* Proline metabolism (M00972)
* UDP-GlcNAc biosynthesis, prokaryotes, Fru-6P => UDP-GlcNAc (M00909)
* Pyridoxal phosphate biosynthesis, R5P + glyceraldehyde-3P + glutamine => pyridoxal-P (M00916)
* Thiamine salvage pathway, HMP/HET => TMP (M00899)
* UDP-MurNAc biosynthesis, Fru-6P => UDP-MurNAc (M00995)
* PreQ1 biosynthesis, GTP => 7-Aminomethyl-7-deazaguanine (M00988)
